A KEGG organism pathway
Organism: Ornithobacterium rhinotracheale ORT-UMN 88 (Prokaryotes > Bacteria > Bacteroidota > Ornithobacterium)
Genes are placed on KEGG's reference pathway by orthology. The organism may not use every step.

Reaction sequence 1:
1. (S)-Malate <=> Pyruvate + CO2. (S)-Malate + NADP+ <=> Pyruvate + CO2 + NADPH + H+ (R00216, EC 1.1.1.40). Catalysed by malate dehydrogenase (oxaloacetate-decarboxylating)(NADP+): Q785_02185.
2. Pyruvate => Phosphoenolpyruvate. ATP + Pyruvate + Orthophosphate <=> AMP + Phosphoenolpyruvate + Diphosphate (R00206, EC 2.7.9.1). Catalysed by pyruvate, orthophosphate dikinase: Q785_00550.

Reaction sequence 2 (genes listed for only part of it):
1. CO2 + D-Ribulose 1,5-bisphosphate => 3-Phospho-D-glycerate. Reaction R00024. No gene is listed for this step.
2. 3-Phospho-D-glycerate => 3-Phospho-D-glyceroyl phosphate. ATP + 3-Phospho-D-glycerate <=> ADP + 3-Phospho-D-glyceroyl phosphate (R01512, EC 2.7.2.3). Catalysed by phosphoglycerate kinase: Q785_06015.
3. 3-Phospho-D-glyceroyl phosphate => D-Glyceraldehyde 3-phosphate. D-Glyceraldehyde 3-phosphate + Orthophosphate + NAD+ <=> 3-Phospho-D-glyceroyl phosphate + NADH + H+ (R01061, EC 1.2.1.12). Catalysed by glyceraldehyde 3-phosphate dehydrogenase (phosphorylating): Q785_01065.
4. D-Glyceraldehyde 3-phosphate <=> Glycerone phosphate (R01015, EC 5.3.1.1). Catalysed by triosephosphate isomerase (TIM): tpiA (Q785_02515).
5. D-Glyceraldehyde 3-phosphate + Glycerone phosphate => D-Fructose 1,6-bisphosphate. D-Fructose 1,6-bisphosphate <=> Glycerone phosphate + D-Glyceraldehyde 3-phosphate (R01068, EC 4.1.2.13). Catalysed by fructose-bisphosphate aldolase, class II: Q785_03880.
6. D-Fructose 1,6-bisphosphate => D-Fructose 6-phosphate. D-Fructose 1,6-bisphosphate + H2O <=> D-Fructose 6-phosphate + Orthophosphate (R00762, EC 3.1.3.11). Catalysed by fructose-1,6-bisphosphatase I: Q785_04300.
7. D-Fructose 6-phosphate + D-Glyceraldehyde 3-phosphate <=> D-Erythrose 4-phosphate + D-Xylulose 5-phosphate (R01067, EC 2.2.1.1). Catalysed by transketolase: Q785_11195, Q785_11225.
8. D-Erythrose 4-phosphate + Glycerone phosphate => Sedoheptulose 1,7-bisphosphate. Sedoheptulose 1,7-bisphosphate <=> Glycerone phosphate + D-Erythrose 4-phosphate (R01829, EC 4.1.2.13). Catalysed by fructose-bisphosphate aldolase, class II: Q785_03880.
9. From the product of step 7: D-Erythrose 4-phosphate + D-Fructose 6-phosphate => Sedoheptulose 7-phosphate + D-Glyceraldehyde 3-phosphate. Sedoheptulose 7-phosphate + D-Glyceraldehyde 3-phosphate <=> D-Erythrose 4-phosphate + D-Fructose 6-phosphate (R08575, EC 2.2.1.2). Catalysed by transaldolase: Q785_00415.
10. From the product of step 8: Sedoheptulose 1,7-bisphosphate => Sedoheptulose 7-phosphate. Reaction R01845. No gene is listed for this step.
11. Sedoheptulose 7-phosphate + D-Glyceraldehyde 3-phosphate <=> D-Ribose 5-phosphate + D-Xylulose 5-phosphate (R01641, EC 2.2.1.1). Catalysed by transketolase: Q785_11195, Q785_11225.
12. D-Ribose 5-phosphate <=> D-Ribulose 5-phosphate (R01056, EC 5.3.1.6). Catalysed by ribose 5-phosphate isomerase B: Q785_05325.
13. From the product of step 11: D-Xylulose 5-phosphate => D-Ribulose 5-phosphate. D-Ribulose 5-phosphate <=> D-Xylulose 5-phosphate (R01529, EC 5.1.3.1). Catalysed by ribulose-phosphate 3-epimerase: Q785_00410.
14. D-Ribulose 5-phosphate => D-Ribulose 1,5-bisphosphate. Reaction R01523. No gene is listed for this step.

Further reactions:
- Oxaloacetate => (S)-Malate. (S)-Malate + NAD+ <=> Oxaloacetate + NADH + H+ (R00342, EC 1.1.1.37). Catalysed by malate dehydrogenase: Q785_06525.
- Oxaloacetate => Phosphoenolpyruvate. ATP + Oxaloacetate <=> ADP + Phosphoenolpyruvate + CO2 (R00341, EC 4.1.1.49). Catalysed by phosphoenolpyruvate carboxykinase (ATP): Q785_03585.

The pathway described above: Carbon fixation in photosynthetic organisms - Ornithobacterium rhinotracheale ORT-UMN 88
KEGG pathway ori00710
Class: Metabolism > Energy metabolism

Modules complete in this genome:
- CAM (Crassulacean acid metabolism), light (M00169)
